Arginine and proline metabolism in Prevotella disiens FB035-09AN
Subsystem of AGORA 1.03 Prevotella disiens FB035-09AN, a genome-scale metabolic model of Prevotella disiens FB035-09AN. It holds 13 reactions and 8 genes.

1. 1-Pyrroline-4-hydroxy-2-carboxylate aminohydrolase (decyclizing) (1P4H2CBXLAH)
   1-Pyrroline-4-hydroxy-2-carboxylate + H2O + H+ <=> 2,5-Dioxopentanoate + Ammonium  (cytosol)
   Genes: g.3459.peg.1882

2. 5-deoxyadenosine nuclosidase (5DOAN)
   5-Deoxyadenosine + H2O => 5-deoxyribose + Adenine  (cytosol)

3. N-acetylornithine carbamoyltransferase (ACOCT)
   N(2)-acetyl-L-ornithine + Carbamoyl phosphate => N-Acetyl-L-citrulline + phosphate  (cytosol)
   Genes: g.3459.peg.889

4. arginine decarboxylase (ARGDC), EC 4.1.1.19
   L-argininium(1+) + H+ => agmatinium(2+) + CO2  (cytosol)
   Genes: g.3459.peg.1110

5. Agmantine deiminase (AGMD)
   agmatinium(2+) + H2O => N-Carbamoylputrescine + Ammonium  (cytosol)
   Genes: g.3459.peg.1226

6. L-Erythro-4-Hydroxyglutamate:2-Oxoglutarate Aminotransferase (EHGLAT), EC 2.6.1.23
   2-Oxoglutarate + erythro-4-hydroxy-L-glutamate(1-) => 4-hydroxy-2-oxoglutarate(2-) + L-glutamate(1-)  (cytosol)
   Genes: g.3459.peg.442

7. gamma-glutamyl-gamma aminobutyric acid dehydrogenase (GGGABADr), EC 1.2.1.-
   gamma-glutamyl-gamma-butyraldehyde + H2O + NADP+ <=> gamma-glutamyl-gamma aminobutyric acid + 2 H+ + NADPH  (cytosol)
   Genes: g.3459.peg.458

8. Gamma-glutamyl-gamma aminobutyric acid dehydrogenase, NAD (GGGABARr)
   gamma-glutamyl-gamma-butyraldehyde + H2O + NAD+ <=> gamma-glutamyl-gamma aminobutyric acid + 2 H+ + NADH  (cytosol)
   Genes: g.3459.peg.458

9. methylthioadenosine nucleosidase (MTAN), EC 3.2.2.16, 3.2.2.9
   5-Methylthioadenosine + H2O => 5-Methylthio-D-ribose + Adenine  (cytosol)
   Genes: (g.3459.peg.2731) and (g.3459.peg.2731)

10. urease (UREA), EC 3.5.1.5
   H2O + 2 H+ + Urea => CO2 + 2 Ammonium  (cytosol)
   Genes: g.3459.peg.1919

11. putative succinylornthine synthesis (hypothetical reaction) (HYPSUCORNS)
   Ornithine + Succinate => H2O + N2-Succinyl-L-ornithine  (cytosol)

12. N-succinyl-L-ornithine transcarbamylase (SUCORNTC)
   Carbamoyl phosphate + N2-Succinyl-L-ornithine => phosphate + N-succinyl-L-citrulline  (cytosol)

13. N-succinyl-L-citrulline desuccinylase (spontaneous) (SUCCITRDSs)
   H2O + N-succinyl-L-citrulline => L-citrulline + H+ + Succinate  (cytosol)